AGORA2 Bacillus cereus BAG4X2 1, a genome-scale metabolic model of Bacillus cereus BAG4X2 1: subsystems with one or two reactions

D-Arginine and D-ornithine metabolism
- 2-Oxocarboxylate + D-arginine <=> 5-Guanidino-2-oxopentanoate + D-Amino acid + H+ in the cytosol. D-Arginine:2-oxoglutarate aminotransferase, encoded by WP_002040014.1 or WP_000648378.1.
- 2-Oxocarboxylate + D-ornithinium(1+) <=> 5-amino-2-oxopentanoic acid + D-Amino acid + H+ in the cytosol. D-Ornithine:2-oxoglutarate aminotransferase, encoded by WP_002040014.1 or WP_000648378.1.

Toluene degradation
- (Hydroxymethylphenyl)succinyl-CoA + NAD+ <=> Benzoylsuccinyl-CoA + H+ + NADH in the cytosol. (3S)-3-Hydroxyacyl-CoA:NAD+ oxidoreductase, encoded by WP_000486372.1 or IEA_RS03065.
- 4-Methylmuconolactone <=> 3-Methylmuconolactone in the cytosol. 4-Carboxymethyl-4-methylbut-2-en-1,4-olide methylmutase, encoded by WP_000839361.1.

Carbon fixation pathways in prokaryotes
- 3-hydroxypropanoyl-CoA(4-) <=> H2O + acryloyl-CoA(4-) in the cytosol. 3-Hydroxypropionyl-CoA hydro-lyase, encoded by WP_000025016.1 or IEA_RS05460 or WP_000454188.1 or WP_000914174.1 or WP_000911298.1 or WP_000776365.1.
- 3-hydroxypropanoyl-CoA(4-) + ADP + phosphate <=> 3-hydroxypropionate + ATP + CoA in the cytosol. 3-Hydroxypropionyl-CoA Synthatase, encoded by IEA_RS16100 or WP_000138562.1.

Caprolactam degradation
- N-(6-Aminohexanoyl)-6-aminohexanoate + H2O <=> 2 6-Aminohexanoate in the cytosol. N-(6-Aminohexanoyl)-6-aminohexanoate amidohydrolase, encoded by WP_000823353.1.

Glycine, serine and threonine metabolism
- 2-Aminobut-2-enoate + H2O <=> 2-Oxobutanoate + Ammonium in the cytosol. 2-Aminobut-2-enoate aminohydrolase (spontaneous), encoded by WP_001046631.1.

Tropane, piperidine and pyridine alkaloid biosynthesis
- Acetyl-CoA + Pseudotropine <=> Acetylpseudotropine + CoA in the cytosol. acetyl-CoA:pseudotropine O-acetyltransferase, encoded by WP_000763063.1 or IEA_RS07220.
- Acyl coenzyme A + Pseudotropine <=> CoA + H+ + O-Acylpseudotropine in the cytosol. acyl-CoA:pseudotropine O-acyltransferase, encoded by IEA_RS07220 or WP_000763063.1.

Phosphonate and phosphinate metabolism
- (2-Aminoethyl)phosphonate + Pyruvate => L-alanine + Phosphonoacetaldehyde in the cytosol. 2 aminoethylphosphonate pyruvate transaminase (EC 2.6.1.37), encoded by IEA_RS20675.

Indole alkaloid biosynthesis
- 17-O-Acetylnorajmaline + NADP+ <=> 1,2-Dihydrovomilenine + 2 H+ + NADPH in the cytosol. 17-O-acetylnorajmaline:NADP+ oxidoreductase, encoded by WP_000287169.1 or WP_000283324.1.

Atrazine degradation
- Biuret + H2O <=> Allophanate + Ammonium in the cytosol. biuret amidohydrolase, encoded by WP_000279472.1 or WP_000957052.1 or IEA_RS08190 or IEA_RS08740.
- Biuret + H2O + H+ <=> CO2 + Ammonium + Urea in the cytosol. Biuret amidohydrolase, encoded by IEA_RS08740 or WP_000957052.1 or IEA_RS08190 or WP_000279472.1.

C5-branched dibasic acid metabolism
- (3S)-Citryl-CoA <=> Acetyl-CoA + H+ + Oxaloacetate in the cytosol. (3S)-citryl-CoA oxaloacetate-lyase (acetyl-CoA-forming), encoded by IEA_RS00405.

Oxidative phosphorylation
- 4 H+ [cytosol] + 0.5 O2 [cytosol] + Ubiquinol-8 [cytosol] => H2O [cytosol] + 4 H+ [extracellular space] + Ubiquinone-8 [cytosol]. Cytochrome Cbb3 oxidase (Ubiquinol) (EC 1.10.3.10), encoded by 1053187.3.1670_5.peg or 1053187.3.1671_6.peg or 1053187.3.1672_7.peg or 1053187.3.1673_8.peg.
- H2O + Diphosphate => H+ + 2 phosphate in the cytosol. Inorganic Diphosphatase (EC 3.6.1.1), encoded by WP_000416867.1 or IEA_RS13785.

Nicotine degradation
- 2,3-Dimethylmalate <=> Propionate + Pyruvate in the cytosol. 2,3-Dimethylmalate pyruvate-lyase, encoded by WP_000963883.1.

Methane metabolism
- alpha,beta-Dihydroxyethyl-ThDP + formaldehyde <=> glycerone + H+ + Thiamine diphosphate in the cytosol. alpha,beta-Dihydroxyethyl-TPP:formaldehyde glycolaldehydetransferase, encoded by WP_000366442.1.
- formaldehyde + D-xylulose 5-phosphate(2-) <=> glycerone + Glyceraldehyde 3-phosphate in the cytosol. D-Xylulose-5-phosphate:formaldehyde glycolaldehydetransferase, encoded by WP_000366442.1.

tRNA Charging
- L-Glutamyl-tRNA(Glu) + H+ + NADPH => L-Glutamate 1-semialdehyde + NADP+ + tRNA (Glu) in the cytosol. glutamyl-tRNA reductase (EC 1.2.1.70), encoded by WP_000547854.1 or IEA_RS05670.
- ATP + L-glutamate + tRNA (Glu) => AMP + L-Glutamyl-tRNA(Glu) + Diphosphate in the cytosol. Glutamyl-tRNA synthetase (EC 6.1.1.17), encoded by IEA_RS00320.

Glycosphingolipid metabolism
- gibberellin A1(1-) + H2O => GA2 + D-Galactose in the cytosol. Beta-Galactosidase (EC 3.2.1.23), encoded by IEA_RS24060 or IEA_RS16850 or IEA_RS24025.

Arachidonic acid metabolism
- 5(S)-HPETE(1-) + 2 Reduced glutathione => 5(S)-HETE + Oxidized glutathione + H2O in the cytosol. Glutathione Peroxidase (EC 1.11.1.9), encoded by WP_000127913.1.

Biosynthesis of siderophore group nonribosomal peptides
- H2O + Isochorismate => 2,3-Dihydro-2,3-dihydroxybenzoate + Pyruvate in the cytosol. isochorismatase (EC 3.3.2.1), encoded by WP_000816780.1 or WP_000798728.1 or IEA_RS02700 or IEA_RS24215 or WP_000844920.1 or WP_001001101.1 or WP_000609833.1 or IEA_RS13105 or IEA_RS13110 or WP_000806314.1 or IEA_RS06695 or WP_000709520.1 or WP_001007270.1 or IEA_RS19360.
- Isochorismate => Pyruvate + Salicylic acid, o-Hydroxybenzoic acid in the cytosol. Isochorismate pyruvate-lyase (salicylate-forming) (EC 4.1.99.-), encoded by WP_000802125.1 or IEA_RS07020.

Taurine and hypotaurine metabolism
- L-cysteate(1-) + H+ => CO2 + Taurine in the cytosol. 3-Sulfoalanine Carboxy-Lyase (EC 4.1.1.15, 4.1.1.29), encoded by WP_001072284.1 or WP_000084886.1 or IEA_RS08265.
- L-arginine + Taurine <=> Ornithine + Taurocyamine in the cytosol. L-arginine:taurine amidinotransferase, encoded by IEA_RS11250 or IEA_RS25800.

Histone phosphorylation
- Protein serine <=> [Protein]-D-serine in the cytosol. [Protein]-L-serine epimerase, encoded by WP_000773999.1 or IEA_RS22780 or IEA_RS05585 or WP_000109657.1.
- ATP + Protein histidine => ADP + H+ + Protein N-pros-phosphohistidine in the cytosol. ATP:protein-L-histidine N(pi)-phosphotransferase, encoded by WP_000034585.1 or IEA_RS04890.

Limonene and pinene degradation
- cis-2-Methyl-5-isopropylhexa-2,5-dienal + H2O + NAD+ <=> cis-2-Methyl-5-isopropylhexa-2,5-dienoic acid + 2 H+ + NADH in the cytosol. cis-2-Methyl-5-isopropylhexa-2,5-dienal dehydrogenase, encoded by WP_000039420.1 or WP_000414844.1 or IEA_RS15705 or IEA_RS09075.
- H2O + NAD+ + trans-2-Methyl-5-isopropylhexa-2,5-dienal <=> 2 H+ + NADH + trans-2-Methyl-5-isopropylhexa-2,5-dienoic acid in the cytosol. trans-2-Methyl-5-isopropylhexa-2,5-dienal dehydrogenase, encoded by IEA_RS09075 or IEA_RS15705 or WP_000414844.1 or WP_000039420.1.

Primary amine metabolism
- H2O + N-Methyl-2-oxoglutaramate <=> 2-Oxoglutarate + methylammonium in the cytosol. N-Methyl-2-oxoglutaramate methylamidohydrolase, encoded by WP_000379181.1 or WP_000405409.1 or WP_000759437.1.

Naphthalene degradation
- 2-Methylnaphthalene + Fumarate => Naphthyl-2-methyl-succinic acid in the cytosol. Spore photoproduct lyase (EC 4.1.99.-), encoded by WP_000802125.1 or IEA_RS07020.
- Naphthyl-2-methyl-succinic acid + Succinyl-CoA <=> Naphthyl-2-methyl-succinyl-CoA + Succinate in the cytosol. Acetyl-CoA:acetoacetyl-CoA transferase, alpha subunit (EC 2.8.3.8) (EC 2.8.3.-), encoded by IEA_RS16320 and IEA_RS16315.

Cyanoamino acid metabolism
- (Z)-Phenylacetaldehyde oxime <=> Benzyl cyanide + H2O in the cytosol. (Z)-phenylacetaldehyde-oxime hydro-lyase, encoded by WP_000390621.1 or IEA_RS17275 or WP_002093776.1 or IEA_RS23840.

Aminophosphonate metabolism
- H2O + Phosphonoacetaldehyde => Acetaldehyde + phosphate in the cytosol. phosphonoacetaldehyde hydrolase (EC 3.11.1.1), encoded by IEA_RS20680 or WP_000687390.1.

Bile acid synthesis
- choloyl-CoA(4-) + H2O => Cholate + CoA + H+ in the cytosol. Palmitoyl Coenzyme A Hydrolase, encoded by WP_000138562.1 or IEA_RS16100.
- NAD+ + 5beta-cholestane-3alpha,7alpha,26-triol <=> H+ + NADH + 3alpha,7alpha-dihydroxy-5beta-cholestan-26-al in the cytosol. Alcohol Dehydrogenase Bile Acid Biosynthesis, encoded by WP_001158487.1 or WP_000643940.1 or WP_000645240.1 or IEA_RS06145 or IEA_RS16465 or IEA_RS14570 or WP_001215030.1.

Lipoate metabolism
- ATP + Lipoate <=> lipoyl-AMP(1-) + Diphosphate in the cytosol. RE1944 (EC 2.3.1.65), encoded by IEA_RS21775.

Carbon fixation in photosynthetic organisms
- H2O + Sedoheptulose 1,7-bisphosphate => phosphate + Sedoheptulose 7-phosphate in the cytosol. Sedoheptulose 1,7-bisphosphate 1-phosphohydrolase, encoded by WP_000861853.1.

Others
- ATP + Dephospho-CoA + H+ <=> Adenine + 2-(5-triphosphoribosyl)-3-dephospho-CoA in the cytosol. triphosphoribosyl-dephospho-CoA synthase, encoded by WP_000517536.1 or IEA_RS01620 or IEA_RS08620.
- H2O + Peptide-L-methionine + Oxidized thioredoxin <=> Peptide-L-methionine (R)-S-oxide + Reduced thioredoxin in the cytosol. Peptide-methionine thioredoxin-disulfide S-oxidoreductase, encoded by IEA_RS01020.

CoA catabolism
- N-[(R)-pantothenoyl]-L-cysteinate + ATP <=> N-((R)-4-Phosphopantothenoyl)-L-cysteine + ADP + H+ in the cytosol. ATP:Pantothenate 4-Phosphotransferase (EC 2.7.1.33), encoded by WP_000393180.1.